# Biosynthesis of nucleotide sugars - Pseudomonas mandelii
KEGG pathway pman01250
Organism: Pseudomonas mandelii (Prokaryotes > Bacteria > other Gammaproteobacteria > Pseudomonas)
Projected from a reference pathway through KEGG orthologs, so not all of it need apply to this organism.
Class: Pathway map

UDP-MurNAc biosynthesis, Fru-6P => UDP-MurNAc (module M00995, complete in this genome):
1) D-Fructose 6-phosphate => D-Glucosamine 6-phosphate. L-Glutamine + D-Fructose 6-phosphate <=> L-Glutamate + D-Glucosamine 6-phosphate (R00768, EC 2.6.1.16). Catalysed by glutamine---fructose-6-phosphate transaminase (isomerizing): OU5_2393, glmS (OU5_3466).
2) D-Glucosamine 6-phosphate => alpha-D-Glucosamine 1-phosphate. alpha-D-Glucosamine 1-phosphate <=> D-Glucosamine 6-phosphate (R02060, EC 5.4.2.10). Catalysed by phosphoglucosamine mutase: glmM (OU5_2636).
3) alpha-D-Glucosamine 1-phosphate => N-Acetyl-alpha-D-glucosamine 1-phosphate. Acetyl-CoA + alpha-D-Glucosamine 1-phosphate <=> CoA + N-Acetyl-alpha-D-glucosamine 1-phosphate (R05332, EC 2.3.1.157). Catalysed by bifunctional UDP-N-acetylglucosamine pyrophosphorylase / glucosamine-1-phosphate N-acetyltransferase: glmU (OU5_3464).
4) N-Acetyl-alpha-D-glucosamine 1-phosphate => UDP-N-acetyl-alpha-D-glucosamine. UTP + N-Acetyl-alpha-D-glucosamine 1-phosphate <=> Diphosphate + UDP-N-acetyl-alpha-D-glucosamine (R00416, EC 2.7.7.23). Catalysed by bifunctional UDP-N-acetylglucosamine pyrophosphorylase / glucosamine-1-phosphate N-acetyltransferase: glmU.
5) UDP-N-acetyl-alpha-D-glucosamine => UDP-N-acetyl-3-(1-carboxyvinyl)-D-glucosamine. Phosphoenolpyruvate + UDP-N-acetyl-alpha-D-glucosamine <=> UDP-N-acetyl-3-(1-carboxyvinyl)-D-glucosamine + Orthophosphate (R00660, EC 2.5.1.7). Catalysed by UDP-N-acetylglucosamine 1-carboxyvinyltransferase: murA (OU5_2536).
6) UDP-N-acetyl-3-(1-carboxyvinyl)-D-glucosamine => UDP-N-acetylmuramate. UDP-N-acetylmuramate + NAD+ <=> UDP-N-acetyl-3-(1-carboxyvinyl)-D-glucosamine + NADH + H+ (R03191, EC 1.3.1.98). Catalysed by UDP-N-acetylmuramate dehydrogenase: murB (OU5_1816). Alternatively: UDP-N-acetylmuramate + NADP+ <=> UDP-N-acetyl-3-(1-carboxyvinyl)-D-glucosamine + NADPH + H+ (R03192, EC 1.3.1.98). Catalysed by UDP-N-acetylmuramate dehydrogenase: murB.

CMP-KDO biosynthesis, ribulose-5P => CMP-KDO (module M00063, complete in this genome):
1) D-Ribulose 5-phosphate => D-Arabinose 5-phosphate. D-Arabinose 5-phosphate <=> D-Ribulose 5-phosphate (R01530, EC 5.3.1.13). Catalysed by arabinose-5-phosphate isomerase: OU5_2543.
2) D-Arabinose 5-phosphate => 3-Deoxy-D-manno-octulosonate 8-phosphate. 3-Deoxy-D-manno-octulosonate 8-phosphate + Orthophosphate <=> Phosphoenolpyruvate + D-Arabinose 5-phosphate + H2O (R03254, EC 2.5.1.55). Catalysed by 2-dehydro-3-deoxyphosphooctonate aldolase (KDO 8-P synthase): kdsA (OU5_2278).
3) 3-Deoxy-D-manno-octulosonate 8-phosphate => 3-Deoxy-D-manno-octulosonate. 3-Deoxy-D-manno-octulosonate 8-phosphate + H2O <=> 3-Deoxy-D-manno-octulosonate + Orthophosphate (R03350, EC 3.1.3.45). Catalysed by 3-deoxy-D-manno-octulosonate 8-phosphate phosphatase (KDO 8-P phosphatase): kdsC (OU5_2544).
4) 3-Deoxy-D-manno-octulosonate => CMP-3-deoxy-D-manno-octulosonate. CTP + 3-Deoxy-D-manno-octulosonate <=> Diphosphate + CMP-3-deoxy-D-manno-octulosonate (R03351, EC 2.7.7.38). Catalysed by 3-deoxy-manno-octulosonate cytidylyltransferase (CMP-KDO synthetase): kdsB (OU5_1818).

Und-P-alpha-L-Ara4N biosynthesis, UDP-Glc => UDP-L-Ara4FN => Und-P-alpha-L-Ara4N (module M00761, complete in this genome):
1) UDP-glucose => UDP-glucuronate. UDP-glucose + H2O + 2 NAD+ <=> UDP-glucuronate + 2 NADH + 2 H+ (R00286, EC 1.1.1.22). Catalysed by UDPglucose 6-dehydrogenase: OU5_0516, OU5_5840.
2) UDP-glucuronate => UDP-L-Ara4O. UDP-glucuronate + NAD+ <=> UDP-L-Ara4O + CO2 + NADH + H+ (R07658, EC 1.1.1.305). Catalysed by UDP-4-amino-4-deoxy-L-arabinose formyltransferase / UDP-glucuronic acid dehydrogenase (UDP-4-keto-hexauronic acid decarboxylating): arnA (OU5_0511).
3) UDP-L-Ara4O => UDP-L-Ara4N. UDP-L-Ara4O + L-Glutamate <=> UDP-L-Ara4N + 2-Oxoglutarate (R07659, EC 2.6.1.87). Catalysed by UDP-4-amino-4-deoxy-L-arabinose-oxoglutarate aminotransferase: arnB (OU5_0509).
4) UDP-L-Ara4N => UDP-L-Ara4FN. 10-Formyltetrahydrofolate + UDP-L-Ara4N <=> Tetrahydrofolate + UDP-L-Ara4FN (R07660, EC 2.1.2.13). Catalysed by UDP-4-amino-4-deoxy-L-arabinose formyltransferase / UDP-glucuronic acid dehydrogenase (UDP-4-keto-hexauronic acid decarboxylating): arnA.
5) UDP-L-Ara4FN => Undecaprenyl phosphate alpha-L-Ara4FN. UDP-L-Ara4FN + di-trans,poly-cis-Undecaprenyl phosphate <=> Undecaprenyl phosphate alpha-L-Ara4FN + UDP (R07661, EC 2.4.2.53). Catalysed by undecaprenyl-phosphate 4-deoxy-4-formamido-L-arabinose transferase: OU5_0510.
6) Undecaprenyl phosphate alpha-L-Ara4FN => Undecaprenyl phosphate alpha-L-Ara4N. Undecaprenyl phosphate alpha-L-Ara4FN + H2O <=> Undecaprenyl phosphate alpha-L-Ara4N + Formate (R07662, EC 3.5.1.-). Catalysed by undecaprenyl phosphate-alpha-L-ara4FN deformylase: OU5_0512.

dTDP-L-Rha biosynthesis, Glc-1P => dTDP-L-Rha (module M00793, complete in this genome):
1) D-Glucose 1-phosphate => dTDP-glucose. dTTP + D-Glucose 1-phosphate <=> Diphosphate + dTDP-glucose (R02328, EC 2.7.7.24). Catalysed by glucose-1-phosphate thymidylyltransferase: rfbA (OU5_3184).
2) dTDP-glucose => dTDP-4-oxo-6-deoxy-D-glucose. dTDP-glucose <=> dTDP-4-oxo-6-deoxy-D-glucose + H2O (R06513, EC 4.2.1.46). Catalysed by dTDP-glucose 4,6-dehydratase: rfbB (OU5_3183).
3) dTDP-4-oxo-6-deoxy-D-glucose <=> dTDP-4-dehydro-beta-L-rhamnose (R06514, EC 5.1.3.13). Catalysed by dTDP-4-dehydrorhamnose 3,5-epimerase: rfbC (OU5_3185), OU5_5128.
4) dTDP-4-dehydro-beta-L-rhamnose => dTDP-L-rhamnose. dTDP-L-rhamnose + NADP+ <=> dTDP-4-dehydro-beta-L-rhamnose + NADPH + H+ (R02777, EC 1.1.1.133). Catalysed by dTDP-4-dehydrorhamnose reductase: rfbD (OU5_3186), OU5_4149.

UDP-L-FucNAc biosynthesis, UDP-GlcNAc => UDP-L-FucNAc (module M00923, complete in this genome):
1) UDP-N-acetyl-alpha-D-glucosamine => UDP-2-acetamido-2,6-dideoxy-beta-L-arabino-hexos-4-ulose. UDP-N-acetyl-alpha-D-glucosamine <=> UDP-2-acetamido-2,6-dideoxy-beta-L-arabino-hexos-4-ulose + H2O (R09697, EC 4.2.1.115). Catalysed by UDP-N-acetylglucosamine 4,6-dehydratase: polysaccharide biosynthesis protein (OU5_1709).
2) UDP-2-acetamido-2,6-dideoxy-beta-L-arabino-hexos-4-ulose <=> UDP-2-acetamido-2,6-dideoxy-beta-L-lyxo-4-hexulose (R12553, EC 1.1.1.367). Catalysed by UDP-2-acetamido-2,6-beta-L-arabino-hexul-4-ose reductase: OU5_1708.
3) UDP-2-acetamido-2,6-dideoxy-beta-L-lyxo-4-hexulose => UDP-2-acetamido-2,6-dideoxy-beta-L-talose. UDP-2-acetamido-2,6-dideoxy-beta-L-lyxo-4-hexulose + NADPH + H+ <=> UDP-2-acetamido-2,6-dideoxy-beta-L-talose + NADP+ (R12552, EC 1.1.1.367). Catalysed by UDP-2-acetamido-2,6-beta-L-arabino-hexul-4-ose reductase: OU5_1708.
4) UDP-2-acetamido-2,6-dideoxy-beta-L-talose <=> UDP-N-acetyl-beta-L-fucosamine (R10676, EC 5.1.3.28). Catalysed by UDP-N-acetyl-L-fucosamine synthase: OU5_1707.

UDP-MurNAc biosynthesis, anhMurNAc => UDP-MurNAc (module M00996, complete in this genome):
1) 1,6-Anhydro-N-acetyl-beta-muramate => N-Acetylmuramic acid 6-phosphate. ATP + 1,6-Anhydro-N-acetyl-beta-muramate + H2O <=> ADP + N-Acetylmuramic acid 6-phosphate (R12755, EC 2.7.1.170). Catalysed by anhydro-N-acetylmuramic acid kinase: anmK (OU5_4076).
2) N-Acetylmuramic acid 6-phosphate => N-Acetylmuramate. N-Acetylmuramic acid 6-phosphate + H2O <=> N-Acetylmuramate + Orthophosphate (R11785, EC 3.1.3.105). Catalysed by N-acetyl-D-muramate 6-phosphate phosphatase: OU5_1725.
3) N-Acetylmuramate => N-Acetylmuramic acid alpha-1-phosphate. N-Acetylmuramate + ATP <=> N-Acetylmuramic acid alpha-1-phosphate + ADP (R11024, EC 2.7.1.221). Catalysed by N-acetylmuramate 1-kinase: OU5_4045.
4) N-Acetylmuramic acid alpha-1-phosphate => UDP-N-acetylmuramate. N-Acetylmuramic acid alpha-1-phosphate + UTP <=> UDP-N-acetylmuramate + Diphosphate (R11025, EC 2.7.7.99). Catalysed by N-acetyl-alpha-D-muramate 1-phosphate uridylyltransferase: OU5_4046.

UDP-Glc biosynthesis, Glc => UDP-Glc (module M00549, complete in this genome):
1) alpha-D-Glucose => alpha-D-Glucose 6-phosphate. ATP + alpha-D-Glucose <=> ADP + alpha-D-Glucose 6-phosphate (R01786, EC 2.7.1.2). Catalysed by glucokinase: OU5_4906.
2) alpha-D-Glucose 6-phosphate => D-Glucose 1-phosphate. D-Glucose 1-phosphate <=> alpha-D-Glucose 6-phosphate (R00959, EC 5.4.2.2). Catalysed by phosphoglucomutase: OU5_0336; phosphomannomutase / phosphoglucomutase: OU5_3610.
3) D-Glucose 1-phosphate => UDP-glucose. UTP + D-Glucose 1-phosphate <=> Diphosphate + UDP-glucose (R00289, EC 2.7.7.9). Catalysed by UTP--glucose-1-phosphate uridylyltransferase: galU (OU5_0181), OU5_5518.

GDP-Man biosynthesis, Fru-6P => GDP-Man (module M01000, complete in this genome):
1) D-Fructose 6-phosphate <=> D-Mannose 6-phosphate. D-Mannose 6-phosphate <=> D-Fructose 6-phosphate (R00772, EC 5.3.1.8). Catalysed by mannose-1-phosphate guanylyltransferase / mannose-6-phosphate isomerase: OU5_2458, OU5_3476.
2) D-Mannose 6-phosphate <=> D-Mannose 1-phosphate (R01818, EC 5.4.2.8). Catalysed by phosphomannomutase / phosphoglucomutase: OU5_3610.
3) D-Mannose 1-phosphate => GDP-mannose. GTP + D-Mannose 1-phosphate <=> Diphosphate + GDP-mannose (R00885, EC 2.7.7.13). Catalysed by mannose-1-phosphate guanylyltransferase / mannose-6-phosphate isomerase: OU5_2458, OU5_3476.

GDP-D-Rha biosynthesis, GDP-Man => GDP-D-Rha (module M01018, complete in this genome):
1) GDP-mannose => GDP-4-dehydro-6-deoxy-D-mannose. GDP-mannose <=> GDP-4-dehydro-6-deoxy-D-mannose + H2O (R00888, EC 4.2.1.47). Catalysed by GDPmannose 4,6-dehydratase: OU5_3477.
2) GDP-4-dehydro-6-deoxy-D-mannose => GDP-6-deoxy-D-mannose. GDP-6-deoxy-D-mannose + NAD+ <=> GDP-4-dehydro-6-deoxy-D-mannose + NADH + H+ (R03397, EC 1.1.1.281). Catalysed by GDP-4-dehydro-6-deoxy-D-mannose reductase: OU5_3478. Alternatively: GDP-6-deoxy-D-mannose + NADP+ <=> GDP-4-dehydro-6-deoxy-D-mannose + NADPH + H+ (R03399, EC 1.1.1.281). Catalysed by GDP-4-dehydro-6-deoxy-D-mannose reductase: OU5_3478.

ADP-LDmanHep biosynthesis, sedoheptulose-7P => ADP-LDmanHep (module M00064, partly present):
1) Sedoheptulose 7-phosphate <=> D-glycero-beta-D-manno-Heptose 7-phosphate (R05645, EC 5.3.1.28). Catalysed by D-sedoheptulose 7-phosphate isomerase: diaA (OU5_4521).
2) D-glycero-beta-D-manno-Heptose 7-phosphate => D-glycero-beta-D-manno-Heptose 1,7-bisphosphate. ATP + D-glycero-beta-D-manno-Heptose 7-phosphate <=> ADP + D-glycero-beta-D-manno-Heptose 1,7-bisphosphate (R05646, EC 2.7.1.167). Catalysed by D-beta-D-heptose 7-phosphate kinase / D-beta-D-heptose 1-phosphate adenosyltransferase: hldE (OU5_2975).
3) D-glycero-beta-D-manno-Heptose 1,7-bisphosphate => D-glycero-beta-D-manno-Heptose 1-phosphate. D-glycero-beta-D-manno-Heptose 1,7-bisphosphate + H2O <=> D-glycero-beta-D-manno-Heptose 1-phosphate + Orthophosphate (R05647, EC 3.1.3.82). Catalysed by D-glycero-D-manno-heptose 1,7-bisphosphate phosphatase: OU5_3441.
4) D-glycero-beta-D-manno-Heptose 1-phosphate => ADP-D-glycero-beta-D-manno-heptose. ATP + D-glycero-beta-D-manno-Heptose 1-phosphate <=> Diphosphate + ADP-D-glycero-beta-D-manno-heptose (R05644, EC 2.7.7.70). Catalysed by D-beta-D-heptose 7-phosphate kinase / D-beta-D-heptose 1-phosphate adenosyltransferase: hldE.
5) ADP-D-glycero-beta-D-manno-heptose => ADP-L-glycero-beta-D-manno-heptose. Reaction R05176. No gene is listed for this step.

CDP-Abe biosynthesis, Glc-1P => CDP-Abe (module M01030, partly present):
1) D-Glucose 1-phosphate => CDP-glucose. CTP + D-Glucose 1-phosphate <=> Diphosphate + CDP-glucose (R00956, EC 2.7.7.33). Catalysed by glucose-1-phosphate cytidylyltransferase: OU5_5126.
2) CDP-glucose => CDP-4-dehydro-6-deoxy-D-glucose. CDP-glucose <=> CDP-4-dehydro-6-deoxy-D-glucose + H2O (R02426, EC 4.2.1.45). Catalysed by CDP-glucose 4,6-dehydratase: OU5_5127.
3) CDP-4-dehydro-6-deoxy-D-glucose => CDP-4-dehydro-3,6-dideoxy-D-glucose. CDP-4-dehydro-3,6-dideoxy-D-glucose + NAD+ + H2O <=> CDP-4-dehydro-6-deoxy-D-glucose + NADH + H+ (R03391, EC 1.17.1.1). Catalysed by CDP-4-dehydro-6-deoxyglucose reductase, E3: OU5_1641, OU5_3709. Alternatively: CDP-4-dehydro-3,6-dideoxy-D-glucose + NADP+ + H2O <=> CDP-4-dehydro-6-deoxy-D-glucose + NADPH + H+ (R03392, EC 1.17.1.1). Catalysed by CDP-4-dehydro-6-deoxyglucose reductase, E3: OU5_1641, OU5_3709.
4) CDP-4-dehydro-3,6-dideoxy-D-glucose => CDP-abequose. Reaction R08711. No gene is listed for this step.

CMP-Pse5Ac7Ac biosynthesis, UDP-GlcNAc => CMP-Pse5Ac7Ac (module M01007, partly present):
1) UDP-N-acetyl-alpha-D-glucosamine => UDP-2-acetamido-2,6-dideoxy-beta-L-arabino-hexos-4-ulose. Reaction R09697 (polysaccharide biosynthesis protein), as in step 1 of module M00923.
2) UDP-2-acetamido-2,6-dideoxy-beta-L-arabino-hexos-4-ulose => UDP-4-amino-4,6-dideoxy-N-acetyl-beta-L-altrosamine. Reaction R09825. No gene is listed for this step.
3) UDP-4-amino-4,6-dideoxy-N-acetyl-beta-L-altrosamine => UDP-2,4-bis(acetamido)-2,4,6-trideoxy-beta-L-altropyranose. Reaction R09842. No gene is listed for this step.
4) UDP-2,4-bis(acetamido)-2,4,6-trideoxy-beta-L-altropyranose => 2,4-Bis(acetamido)-2,4,6-trideoxy-beta-L-altropyranose. UDP-2,4-bis(acetamido)-2,4,6-trideoxy-beta-L-altropyranose + H2O <=> 2,4-Bis(acetamido)-2,4,6-trideoxy-beta-L-altropyranose + UDP (R09834, EC 3.6.1.57). Catalysed by UDP-2,4-diacetamido-2,4,6-trideoxy-beta-L-altropyranose hydrolase: OU5_5136.
5) 2,4-Bis(acetamido)-2,4,6-trideoxy-beta-L-altropyranose => Pseudaminic acid. Reaction R09841. No gene is listed for this step.
6) Pseudaminic acid => CMP-pseudaminic acid. Pseudaminic acid + CTP <=> CMP-pseudaminic acid + Diphosphate (R09843, EC 2.7.7.81). Catalysed by pseudaminic acid cytidylyltransferase: OU5_5135.

GDP-DDmanHep biosynthesis, sedoheptulose-7P => GDP-DDmanHep (module M01028, partly present):
1) Sedoheptulose 7-phosphate <=> D-glycero-alpha-D-manno-Heptose 7-phosphate (R09769, EC 5.3.1.28). Catalysed by D-sedoheptulose 7-phosphate isomerase: diaA.
2) D-glycero-alpha-D-manno-Heptose 7-phosphate => D-glycero-alpha-D-manno-Heptose 1,7-bisphosphate. Reaction R09770. No gene is listed for this step.
3) D-glycero-alpha-D-manno-Heptose 1,7-bisphosphate => D-glycero-alpha-D-manno-Heptose 1-phosphate. D-glycero-alpha-D-manno-Heptose 1,7-bisphosphate + H2O <=> D-glycero-alpha-D-manno-Heptose 1-phosphate + Orthophosphate (R09771, EC 3.1.3.83). Catalysed by D-glycero-D-manno-heptose 1,7-bisphosphate phosphatase: OU5_3441.
4) D-glycero-alpha-D-manno-Heptose 1-phosphate => GDP-D-glycero-alpha-D-manno-heptose. Reaction R09772. No gene is listed for this step.

Further reactions:
UDP-N-acetyl-alpha-D-glucosamine => UDP-2-acetamido-4-dehydro-2,6-dideoxyglucose. UDP-N-acetyl-alpha-D-glucosamine <=> UDP-2-acetamido-4-dehydro-2,6-dideoxyglucose + H2O (R10266, EC 4.2.1.135). Catalysed by UDP-N-acetylglucosamine 4,6-dehydratase: OU5_1699.
dTDP-4-oxo-6-deoxy-D-glucose => dTDP-4-amino-4,6-dideoxy-D-galactose. dTDP-4-amino-4,6-dideoxy-D-galactose + 2-Oxoglutarate <=> dTDP-4-oxo-6-deoxy-D-glucose + L-Glutamate (R04438, EC 2.6.1.59). Catalysed by dTDP-4-amino-4,6-dideoxygalactose transaminase: rffA (OU5_3202).
UDP-glucuronate <=> UDP-D-galacturonate (R01385, EC 5.1.3.6). Catalysed by UDP-glucuronate 4-epimerase: OU5_5839.
UDP-N-acetyl-alpha-D-glucosamine <=> UDP-N-acetyl-D-mannosamine (R00420, EC 5.1.3.14). Catalysed by UDP-N-acetylglucosamine 2-epimerase (non-hydrolysing): OU5_1026.
UDP-glucose <=> UDP-alpha-D-galactose (R00291, EC 5.1.3.2). Catalysed by UDP-glucose 4-epimerase: OU5_2714, OU5_4150, OU5_5519.
GDP-mannose => GDP-D-mannuronate. GDP-mannose + H2O + 2 NAD+ <=> GDP-D-mannuronate + 2 NADH + 2 H+ (R00880, EC 1.1.1.132). Catalysed by GDP-mannose 6-dehydrogenase: OU5_2447.
alpha-D-Glucose 6-phosphate <=> D-Fructose 6-phosphate (R13199, EC 5.3.1.9). Catalysed by glucose-6-phosphate isomerase: pgi (OU5_4373).
N-Acetyl-D-glucosamine => N-Acetyl-alpha-D-glucosamine 1-phosphate. N-Acetyl-D-glucosamine + ATP <=> N-Acetyl-alpha-D-glucosamine 1-phosphate + ADP (R08968, EC 2.7.1.162, 2.7.1.-). Catalysed by N-acetylmuramate 1-kinase: OU5_4045.
D-Fructose => D-Fructose 6-phosphate. ATP + D-Fructose <=> ADP + D-Fructose 6-phosphate (R00760, EC 2.7.1.4). Catalysed by fructokinase: OU5_0307.

Modules complete in this genome:
CMP-KDO biosynthesis, ribulose-5P => CMP-KDO (M00063)
UDP-Glc biosynthesis, Glc => UDP-Glc (M00549)
Und-P-alpha-L-Ara4N biosynthesis, UDP-Glc => UDP-L-Ara4FN => Und-P-alpha-L-Ara4N (M00761)
dTDP-L-Rha biosynthesis, Glc-1P => dTDP-L-Rha (M00793)
UDP-L-FucNAc biosynthesis, UDP-GlcNAc => UDP-L-FucNAc (M00923)
UDP-GlcNAc biosynthesis, prokaryotes, Fru-6P => UDP-GlcNAc (M00909)
UDP-MurNAc biosynthesis, Fru-6P => UDP-MurNAc (M00995)
UDP-GlcA/GalA biosynthesis, UDP-Glc => UDP-GlcA => UDP-GalA (M00999)
UDP-MurNAc biosynthesis, anhMurNAc => UDP-MurNAc (M00996)
GDP-Man biosynthesis, Fru-6P => GDP-Man (M01000)
GDP-D-Rha biosynthesis, GDP-Man => GDP-D-Rha (M01018)
